Pentose and glucuronate interconversions in Sarcina nov ERR1022285
Subsystem of AGORA2 Sarcina nov ERR1022285, a genome-scale metabolic model of Sarcina nov ERR1022285, version 2.01. It holds 5 reactions and 4 genes.

1. L-arabinitol:NADP oxidoreductase (ABTOXy), EC 1.1.1.21
   L-arabinitol + Nicotinamide adenine dinucleotide phosphate <=> L-arabinose + proton + Nicotinamide adenine dinucleotide phosphate - reduced  (cytosol)
   Genes: ERR1022285.contigs.RAST.CDS.3045

2. L-arabinose isomerase (ARAI), EC 5.3.1.4
   L-arabinose <=> L-Ribulose  (cytosol)
   Genes: ERR1022285.contigs.RAST.CDS.2427

3. L-ribulose-phosphate 4-epimerase (RBP4E), EC 5.1.3.4
   L-Ribulose 5-phosphate <=> D-xylulose 5-phosphate(2-)  (cytosol)
   Genes: ERR1022285.contigs.RAST.CDS.2431

4. Rhamnulokinase (RMK2), EC 2.7.1.5
   ATP + L-xylulose <=> ADP + proton + L-Xylulose 1-phosphate  (cytosol)
   Genes: ERR1022285.contigs.RAST.CDS.2437

5. UDPglucoseNAD+ oxidoreductase (UDPGDr), EC 1.1.1.22
   Water + 2 Nicotinamide adenine dinucleotide + UDPglucose <=> 3 proton + 2 Nicotinamide adenine dinucleotide - reduced + UDP-D-glucuronate  (cytosol)